Malate aspartate shuttle in Homo sapiens
Subsystem of S1SBMLmodel (MolecularBioinformatics/NAD-GSMM), a genome-scale metabolic model of Homo sapiens. It holds 5 reactions and 6 genes.

1. MDH (S)-Malate + NAD+ --> Oxaloacetate + NADH + H+ (MDH), EC 1.1.1.37
   (S)-Malate + NAD <-> H + NADH + Oxaloacetate  (unknownCompartment1)
   Genes: MDH1

2. ASPTA L-Aspartate + 2-Oxoglutarate --> Oxaloacetate + L-Glutamate (ASPTA), EC 2.6.1.1
   2-Oxoglutarate + L-Aspartate <-> L-Glutamate + Oxaloacetate  (unknownCompartment1)
   Genes: GOT1

3. ASPGLUmB MitoCore Glutamate/Aspartate Antiporter (AGC1) - glutamate (in) for aspartate (out) (ASPGLUmB_MitoCore)
   L-Aspartate [unknownCompartment2] + L-Glutamate [unknownCompartment1] + H [unknownCompartment1] + Proton Motive Force [unknownCompartment1] -> L-Aspartate [unknownCompartment1] + L-Glutamate [unknownCompartment2] + H [unknownCompartment2] + Proton Motive Force [unknownCompartment2]
   Genes: SLC25A12 or SLC25A13

4. ASPTAm L-Aspartate + 2-Oxoglutarate --> Oxaloacetate + L-Glutamate (ASPTAm), EC 2.6.1.1
   2-Oxoglutarate + L-Aspartate <-> L-Glutamate + Oxaloacetate  (unknownCompartment2)
   Genes: GOT2

5. AKGMALtm Malate - Oxoglutarate (OGC) Antiporter (AKGMALtm)
   2-Oxoglutarate [unknownCompartment2] + (S)-Malate [unknownCompartment1] <-> 2-Oxoglutarate [unknownCompartment1] + (S)-Malate [unknownCompartment2]
   Genes: SLC25A11

Genes: GOT1, MDH1, SLC25A11, SLC25A12, SLC25A13, GOT2